Microbial metabolism in diverse environments - Mycobacterium intracellulare subsp. yongonense (part 3 of 3)
KEGG pathway myo01120
Organism: Mycobacterium intracellulare subsp. yongonense (Prokaryotes > Bacteria > Actinomycetota > Mycobacterium)
Projected from a reference pathway through KEGG orthologs, so not all of it need apply to this organism.

## Further reactions
* 3-[(3aS,4S,7aS)-7a-Methyl-1,5-dioxo-octahydro-1H-inden-4-yl]propanoate <=> 3-[(3aS,4S,7aS)-7a-Methyl-1,5-dioxo-octahydro-1H-inden-4-yl]propanoyl-CoA. ATP + 3-[(3aS,4S,7aS)-7a-Methyl-1,5-dioxo-octahydro-1H-inden-4-yl]propanoate + CoA <=> AMP + Diphosphate + 3-[(3aS,4S,7aS)-7a-Methyl-1,5-dioxo-octahydro-1H-inden-4-yl]propanoyl-CoA (R10769, EC 6.2.1.41). Catalysed by HIP---CoA ligase: OEM_05150, OEM_08450.
* 3-[(3aS,4S,7aS)-7a-Methyl-1,5-dioxo-octahydro-1H-inden-4-yl]propanoyl-CoA <=> 3-[(3aS,4S,5R,7aS)-5-Hydroxy-7a-methyl-1-oxooctahydro-1H-inden-4-yl]propanoyl-CoA (R13475, EC 1.1.-.-). Catalysed by hydroxylacyl dehydrogenase: OEM_05170.
* (4R,7R)-4-Isopropenyl-7-methyl-2-oxo-oxepanone <=> (3R)-6-Hydroxy-3-isopropenyl-heptanoate. (4R,7R)-4-Isopropenyl-7-methyl-2-oxo-oxepanone + H2O <=> (3R)-6-Hydroxy-3-isopropenyl-heptanoate (R06390, EC 3.1.1.83). Catalysed by epsilon-lactone hydrolase: OEM_21550, OEM_21830, OEM_31040.
* Cyclohexanone <=> epsilon-Caprolactone. Cyclohexanone + Oxygen + NADPH + H+ <=> epsilon-Caprolactone + NADP+ + H2O (R02231, EC 1.14.13.22). Catalysed by cyclohexanone monooxygenase: OEM_49580, OEM_50550.
* epsilon-Caprolactone <=> 6-Hydroxyhexanoic acid. epsilon-Caprolactone + H2O <=> 6-Hydroxyhexanoic acid (R03751, EC 3.1.1.83). Catalysed by epsilon-lactone hydrolase: OEM_21550, OEM_21830, OEM_31040.
* N-Succinyl-LL-2,6-diaminoheptanedioate <=> LL-2,6-Diaminoheptanedioate. N-Succinyl-LL-2,6-diaminoheptanedioate + H2O <=> Succinate + LL-2,6-Diaminoheptanedioate (R02734, EC 3.5.1.18). Catalysed by succinyl-diaminopimelate desuccinylase: OEM_12710.
* LL-2,6-Diaminoheptanedioate <=> meso-2,6-Diaminoheptanedioate (R02735, EC 5.1.1.7). Catalysed by diaminopimelate epimerase: OEM_34890.
* meso-2,6-Diaminoheptanedioate <=> L-Lysine. meso-2,6-Diaminoheptanedioate <=> L-Lysine + CO2 (R00451, EC 4.1.1.20). Catalysed by diaminopimelate decarboxylase: OEM_10720, OEM_13770, OEM_28190.
* L-Fuculose 1-phosphate <=> (S)-Lactaldehyde + Glycerone phosphate. L-Fuculose 1-phosphate <=> Glycerone phosphate + (S)-Lactaldehyde (R02262, EC 4.1.2.17). Catalysed by L-fuculose-phosphate aldolase: OEM_32440, OEM_43530.
* 2-Hydroxycyclohexan-1-one <=> 1-Oxa-2-oxo-3-hydroxycycloheptane. NADPH + 2-Hydroxycyclohexan-1-one + H+ + Oxygen <=> NADP+ + 1-Oxa-2-oxo-3-hydroxycycloheptane + H2O (R06622, EC 1.14.13.22). Catalysed by cyclohexanone monooxygenase: OEM_49580, OEM_50550.
* 2-Carboxy-2,5-dihydro-5-oxofuran-2-acetate <=> 3-Carboxy-cis,cis-muconate (R03307, EC 5.5.1.2). Catalysed by 3-carboxy-cis,cis-muconate cycloisomerase: OEM_33580.
* 2-Carboxy-2,5-dihydro-5-oxofuran-2-acetate <=> 2-Oxo-2,3-dihydrofuran-5-acetate. 2-Carboxy-2,5-dihydro-5-oxofuran-2-acetate <=> 2-Oxo-2,3-dihydrofuran-5-acetate + CO2 (R03470, EC 4.1.1.44). Catalysed by 4-carboxymuconolactone decarboxylase: OEM_06170, OEM_07780, OEM_08070, OEM_19190, OEM_19390, OEM_34250, OEM_38480.
* D-Allose 6-phosphate <=> D-Allulose 6-phosphate (R09030, EC 5.3.1.6). Catalysed by ribose 5-phosphate isomerase B: OEM_15710.
* 3-Hydroxy-3-(4-methylpent-3-en-1-yl)glutaryl-CoA <=> 7-Methyl-3-oxo-6-octenoyl-CoA. 3-Hydroxy-3-(4-methylpent-3-en-1-yl)glutaryl-CoA <=> 7-Methyl-3-oxo-6-octenoyl-CoA + Acetate (R08090, EC 4.1.3.4). Catalysed by hydroxymethylglutaryl-CoA lyase: OEM_39310.
* 7-Methyl-3-oxo-6-octenoyl-CoA <=> 5-Methylhex-4-enoyl-CoA + Acetyl-CoA. 7-Methyl-3-oxo-6-octenoyl-CoA + CoA <=> 5-Methylhex-4-enoyl-CoA + Acetyl-CoA (R08091, EC 2.3.1.16). Catalysed by acetyl-CoA acyltransferase: OEM_07320, OEM_07820, OEM_11990, OEM_18700, OEM_35520, OEM_40750.
* (2E)-5-Methylhexa-2,4-dienoyl-CoA <=> 3-Hydroxy-5-methylhex-4-enoyl-CoA. (2E)-5-Methylhexa-2,4-dienoyl-CoA + H2O <=> 3-Hydroxy-5-methylhex-4-enoyl-CoA (R08093, EC 4.2.1.17). Catalysed by enoyl-CoA hydratase: OEM_11110, OEM_15490, OEM_30780, OEM_37940; 3-hydroxyacyl-CoA dehydrogenase / enoyl-CoA hydratase / 3-hydroxybutyryl-CoA epimerase: OEM_08600.
* 3-Hydroxy-5-methylhex-4-enoyl-CoA <=> 5-Methyl-3-oxo-4-hexenoyl-CoA. 3-Hydroxy-5-methylhex-4-enoyl-CoA + NAD+ <=> 5-Methyl-3-oxo-4-hexenoyl-CoA + NADH + H+ (R08094, EC 1.1.1.35). Catalysed by 3-hydroxyacyl-CoA dehydrogenase / enoyl-CoA hydratase / 3-hydroxybutyryl-CoA epimerase: OEM_08600.
* 5-Methyl-3-oxo-4-hexenoyl-CoA <=> 3-Methylcrotonyl-CoA. 5-Methyl-3-oxo-4-hexenoyl-CoA + CoA <=> 3-Methylcrotonyl-CoA + Acetyl-CoA (R08095, EC 2.3.1.16). Catalysed by acetyl-CoA acyltransferase: OEM_07320, OEM_07820, OEM_11990, OEM_18700, OEM_35520, OEM_40750.
* O-Phospho-L-serine <=> 3-Phosphonooxypyruvate. O-Phospho-L-serine + 2-Oxoglutarate <=> 3-Phosphonooxypyruvate + L-Glutamate (R04173, EC 2.6.1.52). Catalysed by phosphoserine aminotransferase: OEM_08930.
* 2,3,4,5-Tetrahydrodipicolinate <=> (2S,4S)-4-Hydroxy-2,3,4,5-tetrahydrodipicolinate. 2,3,4,5-Tetrahydrodipicolinate + NAD+ + H2O <=> (2S,4S)-4-Hydroxy-2,3,4,5-tetrahydrodipicolinate + NADH + H+ (R04198, EC 1.17.1.8). Catalysed by 4-hydroxy-tetrahydrodipicolinate reductase: OEM_35320, OEM_35340.
* 2,3,4,5-Tetrahydrodipicolinate <=> (2S,4S)-4-Hydroxy-2,3,4,5-tetrahydrodipicolinate. 2,3,4,5-Tetrahydrodipicolinate + NADP+ + H2O <=> (2S,4S)-4-Hydroxy-2,3,4,5-tetrahydrodipicolinate + NADPH + H+ (R04199, EC 1.17.1.8). Catalysed by 4-hydroxy-tetrahydrodipicolinate reductase: OEM_35320, OEM_35340.
* Protoanemonin <=> cis-Acetylacrylate. Protoanemonin + H2O <=> cis-Acetylacrylate (R05510, EC 3.1.1.45). Catalysed by carboxymethylenebutenolidase: OEM_22830, OEM_35230.
* 2,3,4,5-Tetrahydrodipicolinate <=> N-Succinyl-2-L-amino-6-oxoheptanedioate. Succinyl-CoA + 2,3,4,5-Tetrahydrodipicolinate + H2O <=> CoA + N-Succinyl-2-L-amino-6-oxoheptanedioate (R04365, EC 2.3.1.117). Catalysed by 2,3,4,5-tetrahydropyridine-2,6-dicarboxylate N-succinyltransferase: OEM_12680.
* N-Succinyl-LL-2,6-diaminoheptanedioate <=> N-Succinyl-2-L-amino-6-oxoheptanedioate. N-Succinyl-LL-2,6-diaminoheptanedioate + 2-Oxoglutarate <=> N-Succinyl-2-L-amino-6-oxoheptanedioate + L-Glutamate (R04475, EC 2.6.1.17). Catalysed by acetylornithine/N-succinyldiaminopimelate aminotransferase: OEM_28740; N-succinyldiaminopimelate aminotransferase: OEM_08580.
* cis-4-Carboxymethylenebut-2-en-4-olide <=> 2-Maleylacetate. cis-4-Carboxymethylenebut-2-en-4-olide + H2O <=> 2-Maleylacetate (R03893, EC 3.1.1.45). Catalysed by carboxymethylenebutenolidase: OEM_22830, OEM_35230.
* 1,2-Dichloroethane <=> 2-Chloroethanol. 1,2-Dichloroethane + H2O <=> 2-Chloroethanol + Hydrochloric acid (R05284, EC 3.8.1.5). Catalysed by haloalkane dehalogenase: OEM_03240, OEM_18800.
* Chloroacetaldehyde <=> Chloroacetic acid. Chloroacetaldehyde + NAD+ + H2O <=> Chloroacetic acid + NADH + H+ (R05286, EC 1.2.1.3). Catalysed by aldehyde dehydrogenase (NAD+): OEM_06140, OEM_08170, OEM_11970, OEM_12640, OEM_15090, OEM_16600, OEM_16940, OEM_27130, OEM_34260, OEM_48810, OEM_49910, OEM_50510.
* Chloroacetic acid <=> Glycolate. Chloroacetic acid + H2O <=> Glycolate + Hydrochloric acid (R05287, EC 3.8.1.2). Catalysed by 2-haloacid dehalogenase: OEM_01530, OEM_06430.
* trans-1,3-Dichloropropene <=> trans-3-Chloro-2-propene-1-ol. trans-1,3-Dichloropropene + H2O <=> trans-3-Chloro-2-propene-1-ol + Hydrochloric acid (R05367, EC 3.8.1.5). Catalysed by haloalkane dehalogenase: OEM_03240, OEM_18800.
* trans-3-Chloro-2-propene-1-ol <=> trans-3-Chloroallyl aldehyde. trans-3-Chloro-2-propene-1-ol + NAD+ <=> trans-3-Chloroallyl aldehyde + NADH + H+ (R05233, EC 1.1.1.1). Catalysed by S-(hydroxymethyl)glutathione dehydrogenase / alcohol dehydrogenase: OEM_06070, OEM_18690; alcohol dehydrogenase, propanol-preferring: OEM_25390.
* trans-3-Chloroallyl aldehyde <=> trans-3-Chloroacrylic acid. trans-3-Chloroallyl aldehyde + H2O <=> trans-3-Chloroacrylic acid + 2 H+ (R05237, EC 1.2.1.3). Catalysed by aldehyde dehydrogenase (NAD+): OEM_06140, OEM_08170, OEM_11970, OEM_12640, OEM_15090, OEM_16600, OEM_16940, OEM_27130, OEM_34260, OEM_48810, OEM_49910, OEM_50510.
* cis-1,3-Dichloropropene <=> cis-3-Chloro-2-propene-1-ol. cis-1,3-Dichloropropene + H2O <=> cis-3-Chloro-2-propene-1-ol + Hydrochloric acid (R05368, EC 3.8.1.5). Catalysed by haloalkane dehalogenase: OEM_03240, OEM_18800.
* cis-3-Chloro-2-propene-1-ol <=> cis-3-Chloroallyl aldehyde. cis-3-Chloro-2-propene-1-ol + NAD+ <=> cis-3-Chloroallyl aldehyde + NADH + H+ (R05234, EC 1.1.1.1). Catalysed by S-(hydroxymethyl)glutathione dehydrogenase / alcohol dehydrogenase: OEM_06070, OEM_18690; alcohol dehydrogenase, propanol-preferring: OEM_25390.
* cis-3-Chloroallyl aldehyde <=> cis-3-Chloroacrylic acid. cis-3-Chloroallyl aldehyde + H2O <=> cis-3-Chloroacrylic acid + 2 H+ (R05238, EC 1.2.1.3). Catalysed by aldehyde dehydrogenase (NAD+): OEM_06140, OEM_08170, OEM_11970, OEM_12640, OEM_15090, OEM_16600, OEM_16940, OEM_27130, OEM_34260, OEM_48810, OEM_49910, OEM_50510.
* 1,3,4,6-Tetrachloro-1,4-cyclohexadiene <=> 2,4,5-Trichloro-2,5-cyclohexadiene-1-ol. 1,3,4,6-Tetrachloro-1,4-cyclohexadiene + H2O <=> 2,4,5-Trichloro-2,5-cyclohexadiene-1-ol + Hydrochloric acid (R05369, EC 3.8.1.5). Catalysed by haloalkane dehalogenase: OEM_03240, OEM_18800.
* 2,4,5-Trichloro-2,5-cyclohexadiene-1-ol <=> 2,5-Dichloro-2,5-cyclohexadiene-1,4-diol. 2,4,5-Trichloro-2,5-cyclohexadiene-1-ol + H2O <=> 2,5-Dichloro-2,5-cyclohexadiene-1,4-diol + Hydrochloric acid (R05370, EC 3.8.1.5). Catalysed by haloalkane dehalogenase: OEM_03240, OEM_18800.
* Hydroxylaminobenzene <=> 2-Aminophenol. 2-Aminophenol <=> Hydroxylaminobenzene (R05383, EC 5.4.4.1). Catalysed by (hydroxyamino)benzene mutase: OEM_42700.
* 2-Hydroxy-6-oxoocta-2,4,7-trienoate <=> 2-Hydroxy-2,4-pentadienoate + Acrylic acid. 2-Hydroxy-6-oxoocta-2,4,7-trienoate + H2O <=> 2-Hydroxy-2,4-pentadienoate + Acrylic acid (R05362, EC 3.7.1.9). Catalysed by 2-hydroxymuconate-semialdehyde hydrolase: OEM_07480.
* Phenylacetaldehyde <=> Phenylacetic acid. Phenylacetaldehyde + NAD+ + H2O <=> Phenylacetic acid + NADH + H+ (R02536, EC 1.2.1.39). Catalysed by phenylacetaldehyde dehydrogenase: OEM_18460, OEM_24380.
* Benzoylacetyl-CoA <=> Benzoyl-CoA. Benzoylacetyl-CoA + CoA <=> Benzoyl-CoA + Acetyl-CoA (R05506, EC 2.3.1.16). Catalysed by acetyl-CoA acyltransferase: OEM_07320, OEM_07820, OEM_11990, OEM_18700, OEM_35520, OEM_40750.
* 3-(2,3-Dihydroxyphenyl)propanoate <=> 2-Hydroxy-6-oxonona-2,4-diene-1,9-dioate. 3-(2,3-Dihydroxyphenyl)propanoate + Oxygen <=> 2-Hydroxy-6-oxonona-2,4-diene-1,9-dioate (R04376, EC 1.13.11.16). Catalysed by 2,3-dihydroxyphenylpropionate 1,2-dioxygenase: OEM_07430.
* 3-(3-Hydroxyphenyl)propanoic acid <=> 3-(2,3-Dihydroxyphenyl)propanoate. 3-(3-Hydroxyphenyl)propanoic acid + Oxygen + NADH + H+ <=> 3-(2,3-Dihydroxyphenyl)propanoate + H2O + NAD+ (R06786, EC 1.14.13.127). Catalysed by 3-(3-hydroxy-phenyl)propionate hydroxylase: OEM_07420.
* Phenylpropanoate <=> cis-3-(Carboxy-ethyl)-3,5-cyclo-hexadiene-1,2-diol. Phenylpropanoate + Oxygen + NADH + H+ <=> cis-3-(Carboxy-ethyl)-3,5-cyclo-hexadiene-1,2-diol + NAD+ (R06782, EC 1.14.12.19). Catalysed by 3-phenylpropionate/trans-cinnamate dioxygenase ferredoxin reductase component: OEM_25310.
* cis-2-Chloro-4-carboxymethylenebut-2-en-1,4-olide <=> 2-Chloromaleylacetate. cis-2-Chloro-4-carboxymethylenebut-2-en-1,4-olide + H2O <=> 2-Chloromaleylacetate (R05511, EC 3.1.1.45). Catalysed by carboxymethylenebutenolidase: OEM_22830, OEM_35230.
* trans-4-Carboxymethylenebut-2-en-4-olide <=> 2-Maleylacetate. trans-4-Carboxymethylenebut-2-en-4-olide + H2O <=> 2-Maleylacetate (R06838, EC 3.1.1.45). Catalysed by carboxymethylenebutenolidase: OEM_22830, OEM_35230.
* Biuret <=> Urea-1-carboxylate. Biuret + H2O <=> Urea-1-carboxylate + Ammonia (R05563, EC 3.5.1.84). Catalysed by biuret amidohydrolase: OEM_14710.
* (4S,7R)-4-Isopropenyl-7-methyl-2-oxo-oxepanone <=> (3S)-6-Hydroxy-3-isopropenyl-heptanoate. (4S,7R)-4-Isopropenyl-7-methyl-2-oxo-oxepanone + H2O <=> (3S)-6-Hydroxy-3-isopropenyl-heptanoate (R06392, EC 3.1.1.83). Catalysed by epsilon-lactone hydrolase: OEM_21550, OEM_21830, OEM_31040.
* (R)-Limonene <=> Limonene-1,2-epoxide. (R)-Limonene + NADH + Oxygen + H+ <=> Limonene-1,2-epoxide + NAD+ + H2O (R06398, EC 1.14.13.107). Catalysed by limonene 1,2-monooxygenase: OEM_04580, OEM_24600.
* Limonene-1,2-epoxide <=> Limonene-1,2-diol. Limonene-1,2-epoxide + H2O <=> Limonene-1,2-diol (R05784, EC 3.3.2.8). Catalysed by limonene-1,2-epoxide hydrolase: OEM_23910, OEM_35050.
* 2,5-Dichloro-carboxymethylenebut-2-en-4-olide <=> 2,5-Dichloro-4-oxohex-2-enedioate. 2,5-Dichloro-carboxymethylenebut-2-en-4-olide + H2O <=> 2,5-Dichloro-4-oxohex-2-enedioate (R06835, EC 3.1.1.45). Catalysed by carboxymethylenebutenolidase: OEM_22830, OEM_35230.
* 4'-Hydroxyacetophenone <=> 4-Hydroxyphenyl acetate. 4'-Hydroxyacetophenone + NADPH + H+ + Oxygen <=> 4-Hydroxyphenyl acetate + NADP+ + H2O (R06892, EC 1.14.13.84). Catalysed by 4-hydroxyacetophenone monooxygenase: OEM_24870.
* 1-Hydroxymethylnaphthalene <=> 1-Naphthaldehyde. 1-Hydroxymethylnaphthalene + NAD+ <=> 1-Naphthaldehyde + NADH + H+ (R06917, EC 1.1.1.1). Catalysed by S-(hydroxymethyl)glutathione dehydrogenase / alcohol dehydrogenase: OEM_06070, OEM_18690; alcohol dehydrogenase, propanol-preferring: OEM_25390.
* (2-Naphthyl)methanol <=> 2-Naphthaldehyde. (2-Naphthyl)methanol + NAD+ <=> 2-Naphthaldehyde + NADH + H+ (R06927, EC 1.1.1.1). Catalysed by S-(hydroxymethyl)glutathione dehydrogenase / alcohol dehydrogenase: OEM_06070, OEM_18690; alcohol dehydrogenase, propanol-preferring: OEM_25390.
* 2-Phenylacetamide <=> Phenylacetic acid. 2-Phenylacetamide + H2O <=> Phenylacetic acid + Ammonia (R02540, EC 3.5.1.4). Catalysed by amidase: OEM_05920, OEM_13250, OEM_17990, OEM_36380.
* beta-1,2,3,4,5,6-Hexachlorocyclohexane <=> beta-2,3,4,5,6-Pentachlorocyclohexanol. beta-1,2,3,4,5,6-Hexachlorocyclohexane + H2O <=> beta-2,3,4,5,6-Pentachlorocyclohexanol + Hydrochloric acid (R07669, EC 3.8.1.5). Catalysed by haloalkane dehalogenase: OEM_03240, OEM_18800.
* beta-2,3,4,5,6-Pentachlorocyclohexanol <=> beta-2,3,5,6-Tetrachloro-1,4-cyclohexanediol. beta-2,3,4,5,6-Pentachlorocyclohexanol + H2O <=> beta-2,3,5,6-Tetrachloro-1,4-cyclohexanediol + Hydrochloric acid (R07670, EC 3.8.1.5). Catalysed by haloalkane dehalogenase: OEM_03240, OEM_18800.
* Thiobenzamide <=> Thiobenzamide S-oxide. Thiobenzamide + Oxygen + NADPH + H+ <=> Thiobenzamide S-oxide + NADP+ + H2O (R07836, EC 1.14.13.-). Catalysed by monooxygenase: OEM_01890, OEM_21510.
* Thiobenzamide S-oxide <=> Thiobenzamide S,S-dioxide. Thiobenzamide S-oxide + NADPH + H+ + Oxygen <=> Thiobenzamide S,S-dioxide + NADP+ + H2O (R07837, EC 1.14.13.-). Catalysed by monooxygenase: OEM_01890, OEM_21510.
* Benzamide <=> Benzoate. Benzamide + H2O <=> Benzoate + Ammonia (R05590, EC 3.5.1.4). Catalysed by amidase: OEM_05920, OEM_13250, OEM_17990, OEM_36380.
* 2,4-Diamino-6-nitrotoluene <=> 2,4-Diamino-6-hydroxylaminotoluene (R08034, EC 1.12.99.6). Catalysed by hydrogenase large subunit: OEM_35870; hydrogenase small subunit: OEM_35860.
* 2,4-Diamino-6-nitrotoluene <=> 4-Acetamido-2-amino-6-nitrotoluene. 2,4-Diamino-6-nitrotoluene + Acetyl-CoA <=> 4-Acetamido-2-amino-6-nitrotoluene + CoA (R08036, EC 2.3.1.5). Catalysed by arylamine N-acetyltransferase: OEM_05100.
* Links (R)-(+)-Citronellal and Citronellate. (R)-(+)-Citronellal + NAD+ + H2O <=> Citronellate + NADH + H+ (R08087, EC 1.2.1.-). Catalysed by citronellol/citronellal dehydrogenase: OEM_07140, OEM_38380, OEM_40610.
* Links (S)-(-)-Citronellal and Citronellate. (S)-(-)-Citronellal + NAD+ + H2O <=> Citronellate + NADH + H+ (R08096, EC 1.2.1.-). Catalysed by citronellol/citronellal dehydrogenase: OEM_07140, OEM_38380, OEM_40610.
* 5-Fluoromuconolactone <=> 2-Maleylacetate. 5-Fluoromuconolactone + H2O <=> 2-Maleylacetate + Hydrofluoric acid (R08120, EC 3.1.1.45). Catalysed by carboxymethylenebutenolidase: OEM_22830, OEM_35230.
* 4-Fluoromuconolactone <=> 2-Maleylacetate. 4-Fluoromuconolactone + H2O <=> 2-Maleylacetate + Hydrofluoric acid (R08121, EC 3.1.1.45). Catalysed by carboxymethylenebutenolidase: OEM_22830, OEM_35230.
* L-Fucose <=> L-Fucono-1,5-lactone. L-Fucose + NAD+ <=> L-Fucono-1,5-lactone + NADH + H+ (R08926, EC 1.1.1.122). Catalysed by D-threo-aldose 1-dehydrogenase: OEM_10270.
* 2,3,5-Trichlorodienelactone <=> 2,3,5-Trichloromaleylacetate. 2,3,5-Trichlorodienelactone + H2O <=> 2,3,5-Trichloromaleylacetate (R09136, EC 3.1.1.45). Catalysed by carboxymethylenebutenolidase: OEM_22830, OEM_35230.
* 3-Chloro-2-methyldienelactone <=> 3-Chloro-2-methylmaleylacetate. 3-Chloro-2-methyldienelactone + H2O <=> 3-Chloro-2-methylmaleylacetate (R09220, EC 3.1.1.45). Catalysed by carboxymethylenebutenolidase: OEM_22830, OEM_35230.
* 2-Chloro-5-methyl-cis-dienelactone <=> 2-Chloro-5-methylmaleylacetate. 2-Chloro-5-methyl-cis-dienelactone + H2O <=> 2-Chloro-5-methylmaleylacetate (R09222, EC 3.1.1.45). Catalysed by carboxymethylenebutenolidase: OEM_22830, OEM_35230.
* (S)-Limonene <=> (4S)-Limonene-1,2-epoxide. (S)-Limonene + NADH + H+ + Oxygen <=> (4S)-Limonene-1,2-epoxide + NAD+ + H2O (R09385, EC 1.14.13.107). Catalysed by limonene 1,2-monooxygenase: OEM_04580, OEM_24600.
* (4S)-Limonene-1,2-epoxide <=> (1R,2R,4S)-Limonene-1,2-diol. (4S)-Limonene-1,2-epoxide + H2O <=> (1R,2R,4S)-Limonene-1,2-diol (R09387, EC 3.3.2.8). Catalysed by limonene-1,2-epoxide hydrolase: OEM_23910, OEM_35050.
* (S)-Limonene <=> (4S)-Limonene-1,2-epoxide. (S)-Limonene + NADPH + Oxygen + H+ <=> (4S)-Limonene-1,2-epoxide + NADP+ + H2O (R09389, EC 1.14.13.107). Catalysed by limonene 1,2-monooxygenase: OEM_04580, OEM_24600.
* (R)-Limonene <=> Limonene-1,2-epoxide. (R)-Limonene + NADPH + Oxygen + H+ <=> Limonene-1,2-epoxide + NADP+ + H2O (R09393, EC 1.14.13.107). Catalysed by limonene 1,2-monooxygenase: OEM_04580, OEM_24600.
* Cholesterol <=> Cholest-4-en-3-one. Cholesterol + NAD+ <=> Cholest-4-en-3-one + NADH + H+ (R09920, EC 1.1.1.145, 5.3.3.1). Catalysed by 3beta-hydroxy-Delta5-steroid dehydrogenase / steroid Delta-isomerase: OEM_11450.
* 5alpha-Androstane-3,17-dione <=> Androstenedione. 5alpha-Androstane-3,17-dione + Acceptor <=> Androstenedione + Reduced acceptor (R01834, EC 1.3.99.5). Catalysed by 3-oxo-5alpha-steroid 4-dehydrogenase: OEM_27040.
* 5-Androstene-3,17-dione <=> Androstenedione (R09955, EC 5.3.3.1). Catalysed by steroid Delta-isomerase: OEM_05520, OEM_06060, OEM_11270, OEM_13520.
* Links beta-Citronellol and (R)-(+)-Citronellal. beta-Citronellol + NAD+ <=> (R)-(+)-Citronellal + NADH + H+ (R10125, EC 1.1.1.-). Catalysed by citronellol/citronellal dehydrogenase: OEM_07140, OEM_38380, OEM_40610.
* Links (-)-Citronellol and (S)-(-)-Citronellal. (-)-Citronellol + NAD+ <=> (S)-(-)-Citronellal + NADH + H+ (R10126, EC 1.1.1.-). Catalysed by citronellol/citronellal dehydrogenase: OEM_07140, OEM_38380, OEM_40610.
* Methanesulfonic acid <=> Sulfite. Methanesulfonic acid + Reduced FMN + Oxygen <=> FMN + Sulfite + H2O + Formaldehyde (R10206, EC 1.14.14.34, 1.14.14.5). Catalysed by alkanesulfonate monooxygenase: OEM_32200, OEM_45360.
* 3,24-Dioxocholest-4-en-26-oyl-CoA <=> 3-Oxochol-4-en-24-oyl-CoA. 3,24-Dioxocholest-4-en-26-oyl-CoA + CoA <=> 3-Oxochol-4-en-24-oyl-CoA + Propanoyl-CoA (R13467, EC 2.3.1.16). Catalysed by acetyl-CoA acyltransferase: OEM_07320, OEM_07820, OEM_11990, OEM_18700, OEM_35520, OEM_40750.
* 3-Oxochol-4-en-24-oyl-CoA <=> 3-Oxochol-4,22-dien-24-oyl-CoA. 3-Oxochol-4-en-24-oyl-CoA + Acceptor <=> 3-Oxochol-4,22-dien-24-oyl-CoA + Reduced acceptor (R13468, EC 1.3.99.-). Catalysed by 3-oxochol-4-en-24-oyl-CoA dehydrogenase: OEM_05000.
* 3,22-Dioxochol-4-en-24-oyl-CoA <=> 3-Oxopregnene-20-carboxyl-CoA. 3,22-Dioxochol-4-en-24-oyl-CoA + CoA <=> 3-Oxopregnene-20-carboxyl-CoA + Acetyl-CoA (R13471, EC 2.3.1.16). Catalysed by acetyl-CoA acyltransferase: OEM_07320, OEM_07820, OEM_11990, OEM_18700, OEM_35520, OEM_40750.
* 3-Oxo-4,17-pregnadiene-20-carboxyl-CoA <=> 17-Hydroxy-3-oxo-4-pregnene-20-carboxyl-CoA. 3-Oxo-4,17-pregnadiene-20-carboxyl-CoA + H2O <=> 17-Hydroxy-3-oxo-4-pregnene-20-carboxyl-CoA (R13473, EC 4.2.1.-). Catalysed by 3-oxo-4,17-pregnadiene-20-carboxyl-CoA hydratase alpha subunit: OEM_05360; 3-oxo-4,17-pregnadiene-20-carboxyl-CoA hydratase beta subunit: OEM_05370.
* 17-Hydroxy-3-oxo-4-pregnene-20-carboxyl-CoA <=> Androstenedione. 17-Hydroxy-3-oxo-4-pregnene-20-carboxyl-CoA <=> Androstenedione + Propanoyl-CoA (R13474, EC 4.1.3.-). Catalysed by 17-hydroxy-3-oxo-4-pregnene-20-carboxyl-CoA lyase: OEM_05380.
* 3-[(3aS,4S,5R,7aS)-5-Hydroxy-7a-methyl-1-oxooctahydro-1H-inden-4-yl]-3-oxopropanoyl-CoA <=> (3aS,4S,5R,7aS)-5-Hydroxy-7a-methyl-1-oxooctahydro-1H-indene-4-carboxyl-CoA + Acetyl-CoA. 3-[(3aS,4S,5R,7aS)-5-Hydroxy-7a-methyl-1-oxooctahydro-1H-inden-4-yl]-3-oxopropanoyl-CoA + CoA <=> (3aS,4S,5R,7aS)-5-Hydroxy-7a-methyl-1-oxooctahydro-1H-indene-4-carboxyl-CoA + Acetyl-CoA (R13479, EC 2.3.1.16). Catalysed by acetyl-CoA acyltransferase: OEM_07320, OEM_07820, OEM_11990, OEM_18700, OEM_35520, OEM_40750.
* (3aS,4S,5R,7aS)-5-Hydroxy-7a-methyl-1-oxooctahydro-1H-indene-4-carboxyl-CoA <=> (7aS)-7a-Methyl-1,5-dioxo-2,3,5,6,7,7a-hexahydro-1H-indene-4-carboxyl-CoA (R13480). Catalysed by hydroxylacyl dehydrogenase: OEM_05170; acyl-CoA dehydrogenase: OEM_05230.
* (3R)-2-(2-carboxyethyl)-3-methyl-6-oxocyclohex-1-ene-1-carboxyl-CoA <=> 9-Carboxy-6-methyl-3,7-dioxononanoyl-CoA. (3R)-2-(2-carboxyethyl)-3-methyl-6-oxocyclohex-1-ene-1-carboxyl-CoA + H2O <=> 9-Carboxy-6-methyl-3,7-dioxononanoyl-CoA (R13482, EC 4.1.-.-). Catalysed by COCHEA-CoA hydrolase alpha subunit: OEM_05250; COCHEA-CoA hydrolase beta subunit: OEM_05240.
* 9-Carboxy-6-methyl-3,7-dioxononanoyl-CoA <=> 7-Carboxy-4-methyl-5-oxoheptanoyl-CoA. 9-Carboxy-6-methyl-3,7-dioxononanoyl-CoA + CoA <=> 7-Carboxy-4-methyl-5-oxoheptanoyl-CoA + Acetyl-CoA (R13483, EC 2.3.1.16). Catalysed by acetyl-CoA acyltransferase: OEM_07320, OEM_07820, OEM_11990, OEM_18700, OEM_35520, OEM_40750.

## Other genes on the map
* OEM_05340: fadE28 [K22821; EC 1.3.99.-]
* OEM_05350: putative acyl-CoA dehydrogenase [K22822; EC 1.3.99.-]
* OEM_05120: 5OH-HIP-CoA dehydrogenase [K28221; EC 1.3.99.-]
* OEM_05280: 3-hydroxyl acyl-CoA dehydrogenase [K28225; EC 1.1.-.-]
* OEM_05260: HIEC-CoA hydrolase [K28227; EC 4.1.-.-]
* OEM_05140: acyl-CoA dehydrogenase [K28230; EC 1.3.99.-]

## Modules complete in this genome
* Pentose phosphate pathway (Pentose phosphate cycle) (M00004)
* Pentose phosphate pathway, oxidative phase, glucose-6P => ribulose-5P (M00006)
* Pentose phosphate pathway, non-oxidative phase, fructose-6P => ribose-5P (M00007)
* Assimilatory sulfate reduction, sulfate => H2S (M00176)
* Trans-cinnamate degradation, trans-cinnamate => acetyl-CoA (M00545)
* Dissimilatory nitrate reduction, nitrate => ammonia (M00530)
* Phosphate acetyltransferase-acetate kinase pathway, acetyl-CoA => acetate (M00579)
* CAM (Crassulacean acid metabolism), dark (M00168)
* Methylcitrate cycle (M00982)

## Related pathways
* Glycolysis / Gluconeogenesis; Citrate cycle (TCA cycle); Pentose phosphate pathway; Fructose and mannose metabolism; Ascorbate and aldarate metabolism; Purine metabolism; Glycine, serine and threonine metabolism; Lysine biosynthesis; Lysine degradation; Tyrosine metabolism; Phenylalanine metabolism; Chlorocyclohexane and chlorobenzene degradation; Benzoate degradation; Fluorobenzoate degradation; Inositol phosphate metabolism; Pyruvate metabolism; Dioxin degradation; Xylene degradation; Toluene degradation; Chloroalkane and chloroalkene degradation; Naphthalene degradation; Aminobenzoate degradation; Glyoxylate and dicarboxylate metabolism; Nitrotoluene degradation; Styrene degradation; Methane metabolism; Carbon fixation by Calvin cycle; Other carbon fixation pathways; Vitamin B6 metabolism; Nicotinate and nicotinamide metabolism; Limonene degradation; Pinene, camphor and geraniol degradation; Nitrogen metabolism; Sulfur metabolism; Caprolactam degradation; Steroid degradation
